Pentose and glucuronate interconversions - Neisseria meningitidis H44/76 (serogroup B)
KEGG pathway nmh00040
Organism: Neisseria meningitidis H44/76 (serogroup B) (Prokaryotes > Bacteria > Betaproteobacteria > Neisseria)
Genes are placed on KEGG's reference pathway by orthology. The organism may not use every step.
Class: Metabolism > Carbohydrate metabolism

Reactions:
* D-Glucose 1-phosphate => UDP-glucose. UTP + D-Glucose 1-phosphate <=> Diphosphate + UDP-glucose (R00289, EC 2.7.7.9). Catalysed by UTP--glucose-1-phosphate uridylyltransferase: galU (NMBH4476_1552).
* D-Ribulose 5-phosphate <=> D-Xylulose 5-phosphate (R01529, EC 5.1.3.1). Catalysed by ribulose-phosphate 3-epimerase: rpe (NMBH4476_0969).
